One subsystem of 1950477.0 (lanl/friendlyNets), a genome-scale metabolic model of Bacteroidales bacterium UBA3289: 11 reactions and 15 genes.
The model file names no subsystems; reactions are grouped by the subsystem or pathway that their identifiers have in BiGG, VMH, KEGG or MetaCyc, so a group may be only a fragment of its pathway.

1. ATP:D-ribose 5-phosphotransferase, EC 2.7.1.15
   ATP + D-Ribose -> ADP + H+ + ribose-5-phosphate  (cytosol)
   Genes: MDA3822277.1 or MDA3821414.1 or MDA3822548.1

2. Sedoheptulose-7-phosphate:D-glyceraldehyde-3-phosphate glycolaldehyde transferase, EC 2.2.1.1
   Glyceraldehyde3-phosphate + Sedoheptulose7-phosphate <-> ribose-5-phosphate + D-Xylulose5-phosphate  (cytosol)
   Genes: MDA3824085.1 or MDA3821252.1 or MDA3823165.1

3. ATP:D-ribose-5-phosphate diphosphotransferase, EC 2.7.6.1
   ATP + ribose-5-phosphate -> AMP + H+ + PRPP  (cytosol)

4. D-Ribulose-5-phosphate 3-epimerase, EC 5.1.3.1
   D-Ribulose5-phosphate <-> D-Xylulose5-phosphate  (cytosol)
   Genes: MDA3821562.1

5. D-Xylulose 5-phosphate D-glyceraldehyde-3-phosphate-lyase (adding phosphate; acetyl-phosphate-forming), EC 4.1.2.22, 4.1.2.9
   Phosphate + D-Xylulose5-phosphate -> H2O + Glyceraldehyde3-phosphate + Acetylphosphate  (cytosol)
   Genes: MDA3823457.1

6. 2-dehydro-3-deoxy-D-gluconate-6-phosphate D-glyceraldehyde-3-phosphate-lyase, EC 4.1.2.-, 4.1.2.14
   2-Keto-3-deoxy-6-phosphogluconate <-> Pyruvate + Glyceraldehyde3-phosphate  (cytosol)
   Genes: MDA3822013.1

7. sedoheptulose-7-phosphate:D-glyceraldehyde-3-phosphate glyceronetransferase, EC 2.2.1.2
   Glyceraldehyde3-phosphate + Sedoheptulose7-phosphate <-> D-fructose-6-phosphate + D-Erythrose4-phosphate  (cytosol)
   Genes: MDA3824284.1 or MDA3822174.1

8. ATP:2-dehydro-3-deoxy-D-gluconate 6-phosphotransferase, EC 2.7.1.178, 2.7.1.45
   ATP + 2-keto-3-deoxygluconate -> ADP + H+ + 2-Keto-3-deoxy-6-phosphogluconate  (cytosol)
   Genes: MDA3823051.1

9. 6-Phospho-D-glucono-1,5-lactone lactonohydrolase, EC 3.1.1.31
   6-phospho-D-glucono-1-5-lactone + H2O -> 6-Phospho-D-gluconate + H+  (cytosol)
   Genes: MDA3822135.1 or MDA3822102.1

10. Deoxyribokinase, EC 2.7.1.15
   deoxyribose-5-phosphate + ADP + H+ <-> ATP + Thyminose  (cytosol)
   Genes: MDA3822277.1 or MDA3821414.1 or MDA3822548.1

11. D-Glucono-1,5-lactone lactonohydrolase, EC 3.1.1.17
   Gluconolactone + H2O -> H+ + GLCN  (cytosol)
   Genes: MDA3822321.1

Subsystem: Pentose phosphate pathway